One subsystem of comModel (ruirnunes/MicrobialCommunity), a genome-scale metabolic model of an organism or community that the file does not name: 28 reactions and 46 genes.
The model file names no subsystems; reactions are grouped by the subsystem or pathway that their identifiers have in BiGG, VMH, KEGG or MetaCyc, so a group may be only a fragment of its pathway.

1. (S)-1-Pyrroline-5-carboxylate + NAD+ + 2 H2O => L-Glutamate + NADH + H+
   C03912_(S)-1-Pyrroline-5-carboxylate + C00003_NAD+ + 2 C00001 => C00004_NADH + C00025_L-Glutamate + C00080_H+  (cytoplasmic)
   Genes: Atc_0948_acaldus

2. L-Glutamine + D-Fructose 6-phosphate <=> L-Glutamate + D-Glucosamine 6-phosphate
   C00064_L-Glutamine + C00085_D-Fructose 6-phosphate <=> C00352_D-Glucosamine 6-phosphate + C00025_L-Glutamate  (cytoplasmic)
   Genes: Atc_0036_acaldus

3. ATP + Ammonia + L-Glutamate => Orthophosphate + ADP + L-Glutamine
   C00014_Ammonia + C00002_ATP + C00025_L-Glutamate => C00064_L-Glutamine + C00008_ADP + C00009_Orthophosphate  (cytoplasmic)
   Genes: Atc_1864_acaldus or Atc_0302_acaldus or Atc_0303_acaldus

4. L-Glutamine + 2-Oxoglutarate + NADPH + H+ => 2 L-Glutamate + NADP+
   C00005_NADPH + C00064_L-Glutamine + C00026_2-Oxoglutarate + C00080_H+ => C00006_NADP+ + 2 C00025_L-Glutamate  (cytoplasmic)
   Genes: Atc_1781_acaldus or Atc_1780_acaldus

5. (S)-1-Pyrroline-5-carboxylate + NADP+ + 2 H2O => L-Glutamate + NADPH + H+
   C00006_NADP+ + C03912_(S)-1-Pyrroline-5-carboxylate + 2 C00001 => C00005_NADPH + C00025_L-Glutamate + C00080_H+  (cytoplasmic)
   Genes: Atc_0948_acaldus

6. L-Glutamate + NADP+ + H2O <=> 2-Oxoglutarate + Ammonia + NADPH + H+
   C00006_NADP+ + C00025_L-Glutamate + C00001 <=> C00005_NADPH + C00014_Ammonia + C00026_2-Oxoglutarate + C00080_H+  (cytoplasmic)

7. L-Alanine + 2-Oxoglutarate <=> Pyruvate + L-Glutamate
   C00041_L-Alanine + C00026_2-Oxoglutarate <=> C00025_L-Glutamate + C00022_Pyruvate  (cytoplasmic)
   Genes: Atc_0309_acaldus

8. Oxaloacetate + L-Glutamate <=> L-Aspartate + 2-Oxoglutarate
   C00036_Oxaloacetate + C00025_L-Glutamate <=> C00049_L-Aspartate + C00026_2-Oxoglutarate  (cytoplasmic)

9. ATP + L-Citrulline + L-Aspartate => AMP + Diphosphate + N-(L-Arginino)succinate
   C00049_L-Aspartate + C00327_L-Citrulline + C00002_ATP => C00013_Diphosphate + C03406_N-(L-Arginino)succinate + C00020_AMP  (cytoplasmic)
   Genes: Atc_2453_acaldus

10. N-(L-Arginino)succinate => Fumarate + L-Arginine
   C03406_N-(L-Arginino)succinate => C00122_Fumarate + C00062_L-Arginine  (cytoplasmic)
   Genes: Atc_2706_acaldus

11. L-Aspartate + H2O + Oxygen => Oxaloacetate + Ammonia + Hydrogen peroxide
   C00007_Oxygen + C00049_L-Aspartate + C00001 => C00014_Ammonia + C00027_Hydrogen peroxide + C00036_Oxaloacetate  (cytoplasmic)
   Genes: Atc_2306_acaldus

12. L-Glutamine + H2O => L-Glutamate + Ammonia
   C00064_L-Glutamine + C00001 => C00014_Ammonia + C00025_L-Glutamate  (cytoplasmic)
   Genes: Atc_0352_acaldus or Atc_0352_acaldus or Atc_0350_acaldus or Atc_0782_acaldus or Atc_1829_acaldus or Atc_1781_acaldus or Atc_1515_acaldus or Atc_0658_acaldus or Atc_0656_acaldus or Atc_1780_acaldus

13. L-Alanine + NAD+ + H2O <=> Pyruvate + Ammonia + NADH + H+
   C00041_L-Alanine + C00003_NAD+ + C00001 <=> C00014_Ammonia + C00004_NADH + C00022_Pyruvate + C00080_H+  (cytoplasmic)
   Genes: Afer_0698_aferrooxidans

14. L-Glutamate + NAD+ + H2O <=> 2-Oxoglutarate + Ammonia + NADH + H+
   C00003_NAD+ + C00025_L-Glutamate + C00001 <=> C00014_Ammonia + C00004_NADH + C00026_2-Oxoglutarate + C00080_H+  (cytoplasmic)
   Genes: Afer_0272_aferrooxidans

15. ATP + L-Glutamate + Ammonia => ADP + Orthophosphate + L-Glutamine
   C00014_Ammonia + C00002_ATP + C00025_L-Glutamate => C00064_L-Glutamine + C00008_ADP + C00009_Orthophosphate  (cytoplasmic)
   Genes: Afer_0871_aferrooxidans or Afer_0243_aferrooxidans or Afer_1967_aferrooxidans or Afer_0242_aferrooxidans

16. L-Glutamine + D-Fructose 6-phosphate <=> L-Glutamate + D-Glucosamine 6-phosphate
   C00064_L-Glutamine + C00085_D-Fructose 6-phosphate <=> C00352_D-Glucosamine 6-phosphate + C00025_L-Glutamate  (cytoplasmic)
   Genes: Afer_0432_aferrooxidans

17. 4-Aminobutanoate + 2-Oxoglutarate <=> Succinate semialdehyde + L-Glutamate
   C00334_4-Aminobutanoate + C00026_2-Oxoglutarate <=> C00232_Succinate semialdehyde + C00025_L-Glutamate  (cytoplasmic)
   Genes: Afer_0700_aferrooxidans

18. L-Glutamate => 4-Aminobutanoate + CO2
   C00025_L-Glutamate => C00011 + C00334_4-Aminobutanoate  (cytoplasmic)
   Genes: Afer_1640_aferrooxidans

19. L-Glutamate + NADP+ + H2O <=> 2-Oxoglutarate + Ammonia + NADPH + H+
   C00006_NADP+ + C00025_L-Glutamate + C00001 <=> C00005_NADPH + C00014_Ammonia + C00026_2-Oxoglutarate + C00080_H+  (cytoplasmic)
   Genes: Afer_1450_aferrooxidans or Afer_1987_aferrooxidans

20. L-Glutamine + 2-Oxoglutarate + NADPH + H+ => 2 L-Glutamate + NADP+
   C00005_NADPH + C00064_L-Glutamine + C00026_2-Oxoglutarate + C00080_H+ => C00006_NADP+ + 2 C00025_L-Glutamate  (cytoplasmic)
   Genes: Afer_1450_aferrooxidans or Afer_1987_aferrooxidans

21. (S)-1-Pyrroline-5-carboxylate + NADP+ + 2 H2O => L-Glutamate + NADPH + H+
   C00006_NADP+ + C03912_(S)-1-Pyrroline-5-carboxylate + 2 C00001 => C00005_NADPH + C00025_L-Glutamate + C00080_H+  (cytoplasmic)
   Genes: Afer_1378_aferrooxidans

22. L-Glutamate + Oxaloacetate <=> 2-Oxoglutarate + L-Aspartate
   C00036_Oxaloacetate + C00025_L-Glutamate <=> C00049_L-Aspartate + C00026_2-Oxoglutarate  (cytoplasmic)

23. ATP + L-Citrulline + L-Aspartate => AMP + Diphosphate + N-(L-Arginino)succinate
   C00049_L-Aspartate + C00327_L-Citrulline + C00002_ATP => C00013_Diphosphate + C03406_N-(L-Arginino)succinate + C00020_AMP  (cytoplasmic)
   Genes: Afer_1659_aferrooxidans

24. N-(L-Arginino)succinate <=> Fumarate + L-Arginine
   C03406_N-(L-Arginino)succinate <=> C00122_Fumarate + C00062_L-Arginine  (cytoplasmic)
   Genes: Afer_1658_aferrooxidans

25. L-Aspartate + H2O + Oxygen => Oxaloacetate + Ammonia + Hydrogen peroxide
   C00007_Oxygen + C00049_L-Aspartate + C00001 => C00014_Ammonia + C00027_Hydrogen peroxide + C00036_Oxaloacetate  (cytoplasmic)
   Genes: Afer_0959_aferrooxidans or Afer_0312_aferrooxidans

26. Succinate semialdehyde + NADP+ + H2O => Succinate + NADPH + H+
   C00006_NADP+ + C00232_Succinate semialdehyde + C00001 => C00005_NADPH + C00042_Succinate + C00080_H+  (cytoplasmic)
   Genes: Afer_1202_aferrooxidans

27. L-Glutamine + H2O => L-Glutamate + Ammonia
   C00064_L-Glutamine + C00001 => C00014_Ammonia + C00025_L-Glutamate  (cytoplasmic)
   Genes: Afer_1450_aferrooxidans or Afer_0460_aferrooxidans or Afer_1442_aferrooxidans or Afer_1953_aferrooxidans or Afer_1987_aferrooxidans or Afer_1699_aferrooxidans or Afer_1221_aferrooxidans or Afer_1220_aferrooxidans or Afer_1106_aferrooxidans or Afer_1700_aferrooxidans or Afer_1108_aferrooxidans or Afer_1988_aferrooxidans or Afer_1220_aferrooxidans or Afer_1135_aferrooxidans or Afer_1108_aferrooxidans

28. (S)-1-Pyrroline-5-carboxylate + NAD+ + 2 H2O => L-Glutamate + NADH + H+
   C03912_(S)-1-Pyrroline-5-carboxylate + C00003_NAD+ + 2 C00001 => C00004_NADH + C00025_L-Glutamate + C00080_H+  (cytoplasmic)
   Genes: Afer_1378_aferrooxidans

Genes: Atc_0036_acaldus, Atc_2453_acaldus, Atc_0948_acaldus, Atc_1781_acaldus, Atc_1780_acaldus, Atc_1864_acaldus, Atc_0302_acaldus, Atc_0303_acaldus, Atc_2306_acaldus, Atc_0309_acaldus, Atc_2706_acaldus, Atc_0352_acaldus, Atc_0350_acaldus, Atc_0782_acaldus, Atc_1829_acaldus, Atc_1515_acaldus, Atc_0658_acaldus, Atc_0656_acaldus, Afer_0432_aferrooxidans, Afer_1659_aferrooxidans, Afer_1378_aferrooxidans, Afer_1202_aferrooxidans, Afer_0698_aferrooxidans, Afer_1450_aferrooxidans, Afer_1987_aferrooxidans, Afer_0700_aferrooxidans, Afer_1640_aferrooxidans, Afer_0871_aferrooxidans, Afer_0243_aferrooxidans, Afer_1967_aferrooxidans, Afer_0242_aferrooxidans, Afer_0959_aferrooxidans, Afer_0312_aferrooxidans, Afer_0272_aferrooxidans, Afer_1658_aferrooxidans, Afer_0460_aferrooxidans, Afer_1442_aferrooxidans, Afer_1953_aferrooxidans, Afer_1699_aferrooxidans, Afer_1221_aferrooxidans, Afer_1220_aferrooxidans, Afer_1106_aferrooxidans, Afer_1700_aferrooxidans, Afer_1108_aferrooxidans, Afer_1988_aferrooxidans, Afer_1135_aferrooxidans

Subsystem: Alanine, aspartate and glutamate metabolism